One subsystem of Carnobacterium_maltaromaticum_S44_bc39_testmultiplegenomes (TheMEMOLab/SalmonMicrobialGenomeAtlas_SMGA), a genome-scale metabolic model of Carnobacterium maltaromaticum: 8 reactions and 14 genes.

1. 5-deoxy-glucuronate isomerase (EC 5.3.1.-)
   5-Deoxy glucuronic acid <-> 2-deoxy-5-keto-D-gluconic acid  (cytosol)
   Genes: Carnobacterium_maltaromaticum_S44_bc39__testmultiplegenomes.RAST.CDS.2656 or Carnobacterium_maltaromaticum_S44_bc39__testmultiplegenomes.RAST.CDS.2655

2. 2-Deoxy-5-Keto-D-gluconate kinase, EC 2.7.1.92
   ATP + 2-deoxy-5-keto-D-gluconic acid -> ADP + 6-phosphonato-5-dehydro-2-deoxy-D-gluconate(3-) + H+  (cytosol)
   Genes: Carnobacterium_maltaromaticum_S44_bc39__testmultiplegenomes.RAST.CDS.2653 or Carnobacterium_maltaromaticum_S44_bc39__testmultiplegenomes.RAST.CDS.2654

3. 2-Deoxy-5-keto-D-gluconate 6-phosphate aldolase, EC 4.1.2.29
   6-phosphonato-5-dehydro-2-deoxy-D-gluconate(3-) -> Dihydroxyacetone phosphate + 3-oxopropanoate  (cytosol)
   Genes: Carnobacterium_maltaromaticum_S44_bc39__testmultiplegenomes.RAST.CDS.2646

4. Myo-Inositol 1-Phosphatase, EC 3.1.3.25
   H2O + 1D-myo-inositol 1-phosphate(2-) -> myo-inositol + phosphate  (cytosol)
   Genes: Carnobacterium_maltaromaticum_S44_bc39__testmultiplegenomes.RAST.CDS.1617

5. inositol 2 dehydrogenase, EC 1.1.1.18
   myo-inositol + NAD+ -> 2-Inosose + H+ + NADH  (cytosol)
   Genes: (Carnobacterium_maltaromaticum_S44_bc39__testmultiplegenomes.RAST.CDS.2650 or Carnobacterium_maltaromaticum_S44_bc39__testmultiplegenomes.RAST.CDS.870) or (Carnobacterium_maltaromaticum_S44_bc39__testmultiplegenomes.RAST.CDS.864 or Carnobacterium_maltaromaticum_S44_bc39__testmultiplegenomes.RAST.CDS.2648 or Carnobacterium_maltaromaticum_S44_bc39__testmultiplegenomes.RAST.CDS.2647) or (Carnobacterium_maltaromaticum_S44_bc39__testmultiplegenomes.RAST.CDS.870 or Carnobacterium_maltaromaticum_S44_bc39__testmultiplegenomes.RAST.CDS.2650)

6. 2-Inosose dehydratase, EC 4.2.1.44
   2-Inosose -> D-2,3-Diketo 4-deoxy-epi-inositol + H2O  (cytosol)
   Genes: Carnobacterium_maltaromaticum_S44_bc39__testmultiplegenomes.RAST.CDS.2649 or Carnobacterium_maltaromaticum_S44_bc39__testmultiplegenomes.RAST.CDS.866 or Carnobacterium_maltaromaticum_S44_bc39__testmultiplegenomes.RAST.CDS.867

7. Myo-Inositol 3-Phosphatase, EC 3.1.3.25
   H2O + 1D-myo-inositol 3-phosphate(2-) -> myo-inositol + phosphate  (cytosol)
   Genes: Carnobacterium_maltaromaticum_S44_bc39__testmultiplegenomes.RAST.CDS.1617

8. Myo-Inositol 4-Phosphatase, EC 3.1.3.25
   H2O + 1D-myo-inositol 4-phosphate(2-) -> myo-inositol + phosphate  (cytosol)
   Genes: Carnobacterium_maltaromaticum_S44_bc39__testmultiplegenomes.RAST.CDS.1617

Genes: Carnobacterium_maltaromaticum_S44_bc39__testmultiplegenomes.RAST.CDS.2649, Carnobacterium_maltaromaticum_S44_bc39__testmultiplegenomes.RAST.CDS.866, Carnobacterium_maltaromaticum_S44_bc39__testmultiplegenomes.RAST.CDS.867, Carnobacterium_maltaromaticum_S44_bc39__testmultiplegenomes.RAST.CDS.2656, Carnobacterium_maltaromaticum_S44_bc39__testmultiplegenomes.RAST.CDS.2655, Carnobacterium_maltaromaticum_S44_bc39__testmultiplegenomes.RAST.CDS.2653, Carnobacterium_maltaromaticum_S44_bc39__testmultiplegenomes.RAST.CDS.2654, Carnobacterium_maltaromaticum_S44_bc39__testmultiplegenomes.RAST.CDS.2646, Carnobacterium_maltaromaticum_S44_bc39__testmultiplegenomes.RAST.CDS.2650, Carnobacterium_maltaromaticum_S44_bc39__testmultiplegenomes.RAST.CDS.870, Carnobacterium_maltaromaticum_S44_bc39__testmultiplegenomes.RAST.CDS.864, Carnobacterium_maltaromaticum_S44_bc39__testmultiplegenomes.RAST.CDS.2648, Carnobacterium_maltaromaticum_S44_bc39__testmultiplegenomes.RAST.CDS.2647, Carnobacterium_maltaromaticum_S44_bc39__testmultiplegenomes.RAST.CDS.1617

Subsystem: Inositol phosphate metabolism